Lipoic acid metabolism - Brucella abortus BDW
KEGG pathway babb00785
Organism: Brucella abortus BDW (Prokaryotes > Bacteria > Alphaproteobacteria > Brucella)
Derived from the reference map by orthology, which does not show that the pathway is active here.
Class: Metabolism > Metabolism of cofactors and vitamins

## Pyruvate oxidation, pyruvate => acetyl-CoA (module M00307, complete in this genome)
Step 1: Pyruvate + Thiamin diphosphate => 2-(alpha-Hydroxyethyl)thiamine diphosphate. Pyruvate + Thiamin diphosphate <=> 2-(alpha-Hydroxyethyl)thiamine diphosphate + CO2 (R00014, EC 1.2.4.1). Catalysed by pyruvate dehydrogenase E1 component subunit alpha: pdhA (DK48_984); pyruvate dehydrogenase E1 component subunit beta: DK48_985.
Step 2: 2-(alpha-Hydroxyethyl)thiamine diphosphate + Enzyme N6-(lipoyl)lysine <=> [Dihydrolipoyllysine-residue acetyltransferase] S-acetyldihydrolipoyllysine + Thiamin diphosphate (R03270, EC 1.2.4.1). Catalysed by pyruvate dehydrogenase E1 component subunit alpha: pdhA; pyruvate dehydrogenase E1 component subunit beta: DK48_985.
Step 3: [Dihydrolipoyllysine-residue acetyltransferase] S-acetyldihydrolipoyllysine => Acetyl-CoA + Enzyme N6-(dihydrolipoyl)lysine. Acetyl-CoA + Enzyme N6-(dihydrolipoyl)lysine <=> CoA + [Dihydrolipoyllysine-residue acetyltransferase] S-acetyldihydrolipoyllysine (R02569, EC 2.3.1.12). Catalysed by pyruvate dehydrogenase E2 component (dihydrolipoyllysine-residue acetyltransferase): DK48_2655, DK48_986.
Alternative to steps 1-3: Pyruvate => Acetyl-CoA. Pyruvate + CoA + NAD+ <=> Acetyl-CoA + CO2 + NADH + H+ (R00209, EC 1.2.1.104). Catalysed by pyruvate dehydrogenase E1 component subunit alpha: pdhA; pyruvate dehydrogenase E1 component subunit beta: DK48_985; dihydrolipoyl dehydrogenase: lpdA (DK48_258), lpdA (DK48_3119), lpdA (DK48_987); pyruvate dehydrogenase E2 component (dihydrolipoyllysine-residue acetyltransferase): DK48_2655, DK48_986.
Step 4: Enzyme N6-(dihydrolipoyl)lysine <=> Enzyme N6-(lipoyl)lysine. Enzyme N6-(dihydrolipoyl)lysine + NAD+ <=> Enzyme N6-(lipoyl)lysine + NADH + H+ (R07618, EC 1.8.1.4). Catalysed by dihydrolipoyl dehydrogenase: lpdA.

## Lipoic acid biosynthesis, plants and bacteria, octanoyl-ACP => dihydrolipoyl-E2/H (module M00881, complete in this genome)
Step 1: Octanoyl-[acp] => [Lipoyl-carrier protein E2]-N6-octanoyl-L-lysine. Octanoyl-[acp] + Lipoyl-carrier protein E2 <=> [Lipoyl-carrier protein E2]-N6-octanoyl-L-lysine + Acyl-carrier protein (R12427, EC 2.3.1.181). Catalysed by lipoyl(octanoyl) transferase: lipB (DK48_3179).
Step 2: [Lipoyl-carrier protein E2]-N6-octanoyl-L-lysine => Enzyme N6-(dihydrolipoyl)lysine. [Lipoyl-carrier protein E2]-N6-octanoyl-L-lysine + [Fe-S] cluster scaffold protein carrying a [4Fe-4S]2+ cluster + 2 S-Adenosyl-L-methionine + 2 Reduced [2Fe-2S] ferredoxin + 8 H+ <=> Enzyme N6-(dihydrolipoyl)lysine + [Fe-S] cluster scaffold protein + 2 Hydrogen sulfide + 4 Fe2+ + 2 L-Methionine + 2 5'-Deoxyadenosine + 2 Oxidized [2Fe-2S] ferredoxin (R12423, EC 2.8.1.8). Catalysed by lipoyl synthase: lipA (DK48_988).
Step 3: From the substrate of step 1: Octanoyl-[acp] => [Glycine cleavage system H]-N6-octanoyl-L-lysine. Octanoyl-[acp] + Glycine cleavage system H <=> [Glycine cleavage system H]-N6-octanoyl-L-lysine + Acyl-carrier protein (R12428, EC 2.3.1.181). Catalysed by lipoyl(octanoyl) transferase: lipB.
Step 4: [Glycine cleavage system H]-N6-octanoyl-L-lysine => Dihydrolipoylprotein. [Glycine cleavage system H]-N6-octanoyl-L-lysine + [Fe-S] cluster scaffold protein carrying a [4Fe-4S]2+ cluster + 2 S-Adenosyl-L-methionine + 2 Reduced [2Fe-2S] ferredoxin + 8 H+ <=> Dihydrolipoylprotein + [Fe-S] cluster scaffold protein + 2 Hydrogen sulfide + 4 Fe2+ + 2 L-Methionine + 2 5'-Deoxyadenosine + 2 Oxidized [2Fe-2S] ferredoxin (R12424, EC 2.8.1.8). Catalysed by lipoyl synthase: lipA.

## Glycine cleavage system (module M00621, complete in this genome)
Step 1: Glycine + Lipoylprotein <=> [Protein]-S8-aminomethyldihydrolipoyllysine + CO2 (R03425, EC 1.4.4.2). Catalysed by glycine cleavage system P protein (glycine dehydrogenase): gcvP (DK48_2196).
Step 2: [Protein]-S8-aminomethyldihydrolipoyllysine + Tetrahydrofolate <=> Dihydrolipoylprotein + 5,10-Methylenetetrahydrofolate + Ammonia (R04125, EC 2.1.2.10). Catalysed by glycine cleavage system T protein (aminomethyltransferase): gcvT (DK48_2198).
Step 3: Dihydrolipoylprotein <=> Lipoylprotein. Dihydrolipoylprotein + NAD+ <=> Lipoylprotein + NADH + H+ (R03815, EC 1.8.1.4). Catalysed by dihydrolipoyl dehydrogenase: lpdA.
Step 4: From the substrate of step 2: Glycine + Tetrahydrofolate => Ammonia + 5,10-Methylenetetrahydrofolate. Glycine + Tetrahydrofolate + NAD+ <=> 5,10-Methylenetetrahydrofolate + Ammonia + CO2 + NADH + H+ (R01221, EC 1.4.1.27). Catalysed by glycine cleavage system P protein (glycine dehydrogenase): gcvP; dihydrolipoyl dehydrogenase: lpdA; glycine cleavage system T protein (aminomethyltransferase): gcvT; glycine cleavage system H protein: gcvH (DK48_2197).

## Further reactions
Links Enzyme N6-(dihydrolipoyl)lysine + 2-Methylpropanoyl-CoA and [Dihydrolipoyllysine-residue (2-methylpropanoyl)transferase] S-(2-methylpropanoyl)dihydrolipoyllysine. 2-Methylpropanoyl-CoA + Enzyme N6-(dihydrolipoyl)lysine <=> CoA + [Dihydrolipoyllysine-residue (2-methylpropanoyl)transferase] S-(2-methylpropanoyl)dihydrolipoyllysine (R02662, EC 2.3.1.168). Catalysed by 2-oxoisovalerate dehydrogenase E2 component (dihydrolipoyl transacylase): bkdB (DK48_3117).
Links Enzyme N6-(dihydrolipoyl)lysine + (S)-2-Methylbutanoyl-CoA and [Dihydrolipoyllysine-residue (2-methylpropanoyl)transferase] S-(2-methylbutanoyl)dihydrolipoyllysine. (S)-2-Methylbutanoyl-CoA + Enzyme N6-(dihydrolipoyl)lysine <=> CoA + [Dihydrolipoyllysine-residue (2-methylpropanoyl)transferase] S-(2-methylbutanoyl)dihydrolipoyllysine (R03174, EC 2.3.1.168). Catalysed by 2-oxoisovalerate dehydrogenase E2 component (dihydrolipoyl transacylase): bkdB.
Links Enzyme N6-(dihydrolipoyl)lysine + 3-Methylbutanoyl-CoA and [Dihydrolipoyllysine-residue (2-methylpropanoyl)transferase] S-(3-methylbutanoyl)dihydrolipoyllysine. 3-Methylbutanoyl-CoA + Enzyme N6-(dihydrolipoyl)lysine <=> CoA + [Dihydrolipoyllysine-residue (2-methylpropanoyl)transferase] S-(3-methylbutanoyl)dihydrolipoyllysine (R04097, EC 2.3.1.168). Catalysed by 2-oxoisovalerate dehydrogenase E2 component (dihydrolipoyl transacylase): bkdB.
2-Oxoglutarate + Thiamin diphosphate => 3-Carboxy-1-hydroxypropyl-ThPP. 2-Oxoglutarate + Thiamin diphosphate <=> 3-Carboxy-1-hydroxypropyl-ThPP + CO2 (R00621, EC 1.2.4.2). Catalysed by 2-oxoglutarate dehydrogenase E1 component: sucA (DK48_253).
3-Carboxy-1-hydroxypropyl-ThPP + Enzyme N6-(lipoyl)lysine <=> [Dihydrolipoyllysine-residue succinyltransferase] S-succinyldihydrolipoyllysine + Thiamin diphosphate (R03316, EC 1.2.4.2). Catalysed by 2-oxoglutarate dehydrogenase E1 component: sucA.
Links Thiamin diphosphate + 3-Methyl-2-oxobutanoic acid and 2-Methyl-1-hydroxypropyl-ThPP. 3-Methyl-2-oxobutanoic acid + Thiamin diphosphate <=> 2-Methyl-1-hydroxypropyl-ThPP + CO2 (R07599, EC 1.2.4.4). Catalysed by 2-oxoisovalerate dehydrogenase E1 component subunit alpha: bkdA1 (DK48_3115); 2-oxoisovalerate dehydrogenase E1 component subunit beta: bkdA2 (DK48_3116); 2-oxoisovalerate dehydrogenase E1 component: DK48_2656, DK48_2811.
Links 2-Methyl-1-hydroxypropyl-ThPP + Enzyme N6-(lipoyl)lysine and Thiamin diphosphate + [Dihydrolipoyllysine-residue (2-methylpropanoyl)transferase] S-(2-methylpropanoyl)dihydrolipoyllysine. 2-Methyl-1-hydroxypropyl-ThPP + Enzyme N6-(lipoyl)lysine <=> [Dihydrolipoyllysine-residue (2-methylpropanoyl)transferase] S-(2-methylpropanoyl)dihydrolipoyllysine + Thiamin diphosphate (R07600, EC 1.2.4.4). Catalysed by 2-oxoisovalerate dehydrogenase E1 component subunit alpha: bkdA1; 2-oxoisovalerate dehydrogenase E1 component subunit beta: bkdA2; 2-oxoisovalerate dehydrogenase E1 component: DK48_2656, DK48_2811.
Links Thiamin diphosphate + 4-Methyl-2-oxopentanoate and 3-Methyl-1-hydroxybutyl-ThPP. 4-Methyl-2-oxopentanoate + Thiamin diphosphate <=> 3-Methyl-1-hydroxybutyl-ThPP + CO2 (R07601, EC 1.2.4.4). Catalysed by 2-oxoisovalerate dehydrogenase E1 component subunit alpha: bkdA1; 2-oxoisovalerate dehydrogenase E1 component subunit beta: bkdA2; 2-oxoisovalerate dehydrogenase E1 component: DK48_2656, DK48_2811.
Links 3-Methyl-1-hydroxybutyl-ThPP + Enzyme N6-(lipoyl)lysine and Thiamin diphosphate + [Dihydrolipoyllysine-residue (2-methylpropanoyl)transferase] S-(3-methylbutanoyl)dihydrolipoyllysine. 3-Methyl-1-hydroxybutyl-ThPP + Enzyme N6-(lipoyl)lysine <=> [Dihydrolipoyllysine-residue (2-methylpropanoyl)transferase] S-(3-methylbutanoyl)dihydrolipoyllysine + Thiamin diphosphate (R07602, EC 1.2.4.4). Catalysed by 2-oxoisovalerate dehydrogenase E1 component subunit alpha: bkdA1; 2-oxoisovalerate dehydrogenase E1 component subunit beta: bkdA2; 2-oxoisovalerate dehydrogenase E1 component: DK48_2656, DK48_2811.
Links Thiamin diphosphate + (S)-3-Methyl-2-oxopentanoic acid and 2-Methyl-1-hydroxybutyl-ThPP. (S)-3-Methyl-2-oxopentanoic acid + Thiamin diphosphate <=> 2-Methyl-1-hydroxybutyl-ThPP + CO2 (R07603, EC 1.2.4.4). Catalysed by 2-oxoisovalerate dehydrogenase E1 component subunit alpha: bkdA1; 2-oxoisovalerate dehydrogenase E1 component subunit beta: bkdA2; 2-oxoisovalerate dehydrogenase E1 component: DK48_2656, DK48_2811.
Links 2-Methyl-1-hydroxybutyl-ThPP + Enzyme N6-(lipoyl)lysine and Thiamin diphosphate + [Dihydrolipoyllysine-residue (2-methylpropanoyl)transferase] S-(2-methylbutanoyl)dihydrolipoyllysine. 2-Methyl-1-hydroxybutyl-ThPP + Enzyme N6-(lipoyl)lysine <=> [Dihydrolipoyllysine-residue (2-methylpropanoyl)transferase] S-(2-methylbutanoyl)dihydrolipoyllysine + Thiamin diphosphate (R07604, EC 1.2.4.4). Catalysed by 2-oxoisovalerate dehydrogenase E1 component subunit alpha: bkdA1; 2-oxoisovalerate dehydrogenase E1 component subunit beta: bkdA2; 2-oxoisovalerate dehydrogenase E1 component: DK48_2656, DK48_2811.
[Dihydrolipoyllysine-residue succinyltransferase] S-glutaryldihydrolipoyllysine => Enzyme N6-(dihydrolipoyl)lysine + Glutaryl-CoA. Glutaryl-CoA + Enzyme N6-(dihydrolipoyl)lysine <=> CoA + [Dihydrolipoyllysine-residue succinyltransferase] S-glutaryldihydrolipoyllysine (R02571, EC 2.3.1.61). Catalysed by 2-oxoglutarate dehydrogenase E2 component (dihydrolipoamide succinyltransferase): sucB (DK48_254).
[Dihydrolipoyllysine-residue succinyltransferase] S-succinyldihydrolipoyllysine => Succinyl-CoA + Enzyme N6-(dihydrolipoyl)lysine. Succinyl-CoA + Enzyme N6-(dihydrolipoyl)lysine <=> CoA + [Dihydrolipoyllysine-residue succinyltransferase] S-succinyldihydrolipoyllysine (R02570, EC 2.3.1.61). Catalysed by 2-oxoglutarate dehydrogenase E2 component (dihydrolipoamide succinyltransferase): sucB.

## Modules complete in this genome
Glycine cleavage system (M00621)
Pyruvate oxidation, pyruvate => acetyl-CoA (M00307)
Lipoic acid biosynthesis, plants and bacteria, octanoyl-ACP => dihydrolipoyl-E2/H (M00881)
